Metabolic pathways - Telmatherina bonti (part 3 of 4)
KEGG pathway tbt01100
Organism: Telmatherina bonti
Projected from a reference pathway through KEGG orthologs, so not all of it need apply to this organism.
Only part of this genome's gene assignments is listed here.

Further reactions:
* L-Glutamate <=> L-Glutamine. L-Glutamine + H2O <=> L-Glutamate + Ammonia (R00256, EC 6.3.5.5). Catalysed by carbamoyl-phosphate synthase / aspartate carbamoyltransferase / dihydroorotase: cad.
* Glyoxylate <=> Glycolate. Glycolate + NADP+ <=> Glyoxylate + NADPH + H+ (R00465, EC 1.1.1.79). Catalysed by glyoxylate/hydroxypyruvate reductase: grhpra, grhprb.
* Acetate <=> Acetyl adenylate. ATP + Acetate <=> Diphosphate + Acetyl adenylate (R00316, EC 6.2.1.1). Catalysed by acetyl-CoA synthetase: acss2, acss2l, LOC306767363.
* Acetyl adenylate <=> Acetyl-CoA. Acetyl adenylate + CoA <=> AMP + Acetyl-CoA (R00236, EC 6.2.1.1). Catalysed by acetyl-CoA synthetase: acss2, acss2l, LOC306767363.
* Acetaldehyde <=> Acetate. Acetaldehyde + NAD+ + H2O <=> Acetate + NADH + H+ (R00710, EC 1.2.1.3). Catalysed by aldehyde dehydrogenase family 9 member A1: aldh9a1b.
* Pyruvate <=> L-Cysteine. L-Cysteine + H2O <=> Hydrogen sulfide + Pyruvate + Ammonia (R00782, EC 4.4.1.13). Catalysed by kynurenine---oxoglutarate transaminase / cysteine-S-conjugate beta-lyase / glutamine---phenylpyruvate transaminase: LOC306759033, kyat1.
* L-Cystine <=> Thiocysteine. L-Cystine + H2O <=> Pyruvate + Ammonia + Thiocysteine (R02408, EC 4.4.1.13). Catalysed by kynurenine---oxoglutarate transaminase / cysteine-S-conjugate beta-lyase / glutamine---phenylpyruvate transaminase: LOC306759033, kyat1.
* Phosphoenolpyruvate <=> Pyruvate. Nucleoside triphosphate + Pyruvate <=> NDP + Phosphoenolpyruvate (R02320, EC 2.7.1.40). Catalysed by pyruvate kinase: pkma, LOC306763374.
* D-Glutamate <=> 5-Oxo-D-proline. D-Glutamate <=> 5-Oxo-D-proline + H2O (R01583, EC 4.2.1.48). Catalysed by D-glutamate cyclase: dglucy (306772415).
* 2-Methylprop-2-enoyl-CoA <=> (S)-3-Hydroxyisobutyryl-CoA. 2-Methylprop-2-enoyl-CoA + H2O <=> (S)-3-Hydroxyisobutyryl-CoA (R04224, EC 4.2.1.17). Catalysed by enoyl-CoA hydratase / 3-hydroxyacyl-CoA dehydrogenase / 3,2-trans-enoyl-CoA isomerase: ehhadh.
* (S)-3-Hydroxyisobutyryl-CoA <=> (S)-3-Hydroxyisobutyrate. (S)-3-Hydroxyisobutyryl-CoA + H2O <=> CoA + (S)-3-Hydroxyisobutyrate (R05064, EC 3.1.2.4). Catalysed by 3-hydroxyisobutyryl-CoA hydrolase: hibch.
* (S)-3-Hydroxyisobutyrate <=> (S)-Methylmalonate semialdehyde. (S)-3-Hydroxyisobutyrate + NAD+ <=> (S)-Methylmalonate semialdehyde + NADH + H+ (R05066, EC 1.1.1.31). Catalysed by 3-hydroxyisobutyrate dehydrogenase: hibadhb (306755640), hibadha (306769829).
* (S)-Methylmalonate semialdehyde <=> Methylmalonate. (S)-Methylmalonate semialdehyde + NAD+ + H2O <=> Methylmalonate + NADH + H+ (R03869, EC 1.2.1.3). Catalysed by aldehyde dehydrogenase family 9 member A1: aldh9a1b.
* (S)-Methylmalonate semialdehyde <=> Methylmalonate. Methylmalonate + Hydrogen peroxide <=> (S)-Methylmalonate semialdehyde + Oxygen + H2O (R03871, EC 1.2.3.1). Catalysed by aldehyde oxidase: aox6.
* (9Z,12Z,15Z)-Octadecatrienoic acid <=> Phosphatidylcholine. Phosphatidylcholine + H2O <=> 1-Acyl-sn-glycero-3-phosphocholine + (9Z,12Z,15Z)-Octadecatrienoic acid (R07859, EC 3.1.1.4). Catalysed by secretory phospholipase A2: pla2g10 (306765511), LOC306768671 (306768671), pla2g12a (306774505), LOC306774581 (306774581); cytosolic phospholipase A2: pla2g4ab (306759372); calcium-independent phospholipase A2: pla2g6 (306774852).
* Gentisate aldehyde <=> 2,5-Dihydroxybenzoate. 2,5-Dihydroxybenzoate + Hydrogen peroxide <=> Gentisate aldehyde + Oxygen + H2O (R02657, EC 1.2.3.1). Catalysed by aldehyde oxidase: aox6.
* 4-Coumaryl alcohol <=> p-Hydroxyphenyl lignin (R04007, EC 1.11.1.7). Catalysed by peroxiredoxin 6: LOC306758544 (306758544), prdx6 (306759146).
* Coniferyl alcohol <=> Guaiacyl lignin (R02596, EC 1.11.1.7). Catalysed by peroxiredoxin 6: LOC306758544, prdx6.
* Sinapyl alcohol <=> Syringyl lignin (R03919, EC 1.11.1.7). Catalysed by peroxiredoxin 6: LOC306758544, prdx6.
* 3-Phospho-D-glyceroyl phosphate <=> 2,3-Bisphospho-D-glycerate (R01662, EC 5.4.2.4). Catalysed by bisphosphoglycerate/phosphoglycerate mutase: bpgm.
* 2,3-Bisphospho-D-glycerate <=> 3-Phospho-D-glycerate. 2,3-Bisphospho-D-glycerate + Protein histidine <=> 3-Phospho-D-glycerate + Protein N(tau)-phospho-L-histidine (R01516, EC 5.4.2.11). Catalysed by bisphosphoglycerate/phosphoglycerate mutase: bpgm.
* 2,3-Bisphospho-D-glycerate <=> 2-Phospho-D-glycerate. 2,3-Bisphospho-D-glycerate + H2O <=> 2-Phospho-D-glycerate + Orthophosphate (R09532, EC 3.1.3.80). Catalysed by multiple inositol-polyphosphate phosphatase / 2,3-bisphosphoglycerate 3-phosphatase: minpp1a (306762146), minpp1b (306771282).
* GTP <=> GMP. GTP + H2O <=> GMP + Diphosphate (R00426, EC 3.6.1.9). Catalysed by ectonucleotide pyrophosphatase/phosphodiesterase family member 1/3: LOC306769827.
* GDP <=> GTP. GTP + Pyruvate <=> GDP + Phosphoenolpyruvate (R00430, EC 2.7.1.40). Catalysed by pyruvate kinase: pkma, LOC306763374.
* GTP <=> 3',5'-Cyclic GMP. GTP <=> 3',5'-Cyclic GMP + Diphosphate (R00434, EC 4.6.1.2). Catalysed by heat-stable enterotoxin receptor: gucy2ca (306765539), gucy2cb (306771443).
* 3',5'-Cyclic GMP <=> GMP. 3',5'-Cyclic GMP + H2O <=> GMP (R01234, EC 3.1.4.17, 3.1.4.35). Catalysed by rod cGMP-specific 3',5'-cyclic phosphodiesterase subunit alpha: pde6a (306763428); calcium/calmodulin-dependent 3',5'-cyclic nucleotide phosphodiesterase: LOC306757502 (306757502), pde1a (306766525); rod cGMP-specific 3',5'-cyclic phosphodiesterase subunit beta: pde6b (306768809); cone cGMP-specific 3',5'-cyclic phosphodiesterase subunit alpha': pde6c (306772086); retinal rod rhodopsin-sensitive cGMP 3',5'-cyclic phosphodiesterase subunit delta: pde6d (306759813); retinal cone rhodopsin-sensitive cGMP 3',5'-cyclic phosphodiesterase subunit gamma: pde6hb (306765505); cGMP-specific 3',5'-cyclic phosphodiesterase: pde5ab (306769468), LOC306773983 (306773983).
* Guanine <=> GMP. GMP + Diphosphate <=> Guanine + 5-Phospho-alpha-D-ribose 1-diphosphate (R01229, EC 2.4.2.8). Catalysed by hypoxanthine phosphoribosyltransferase: hprt1l (306762701), hprt1 (306763660).
* Xanthine <=> Xanthosine 5'-phosphate. Xanthosine 5'-phosphate + Diphosphate <=> Xanthine + 5-Phospho-alpha-D-ribose 1-diphosphate (R02142, EC 2.4.2.8). Catalysed by hypoxanthine phosphoribosyltransferase: hprt1l, hprt1.
* Xanthosine 5'-phosphate <=> Xanthosine. Xanthosine 5'-phosphate + H2O <=> Xanthosine + Orthophosphate (R02719, EC 3.1.3.5). Catalysed by 5'-nucleotidase: nt5c2a, LOC306767050, nt5c2l1, nt5c1aa, nt5m, nt5c2b, LOC306772323.
* 1,7-Dimethylxanthine <=> 1,7-Dimethyluric acid. 1,7-Dimethylxanthine + Oxygen + H2O <=> 1,7-Dimethyluric acid + Hydrogen peroxide (R07977, EC 1.17.3.2). Catalysed by xanthine dehydrogenase/oxidase: xdh.
* Deoxyguanosine <=> dGMP. dGMP + H2O <=> Deoxyguanosine + Orthophosphate (R01968, EC 3.1.3.5). Catalysed by 5'-nucleotidase: nt5c2a, LOC306767050, nt5c2l1, nt5c1aa, nt5m, nt5c2b, LOC306772323.
* 5,10-Methylenetetrahydrofolate <=> 5-Methyltetrahydrofolate. 5-Methyltetrahydrofolate + NADP+ <=> 5,10-Methylenetetrahydrofolate + NADPH + H+ (R01224, EC 1.5.1.53). Catalysed by methylenetetrahydrofolate reductase (NADPH): mthfr (306755276).
* Tetrahydrofolate <=> 5,10-Methenyltetrahydrofolate. 5'-Phosphoribosylglycinamide + 5,10-Methenyltetrahydrofolate + H2O <=> 5'-Phosphoribosyl-N-formylglycinamide + Tetrahydrofolate (R04326, EC 2.1.2.2). Catalysed by phosphoribosylamine--glycine ligase / phosphoribosylglycinamide formyltransferase / phosphoribosylformylglycinamidine cyclo-ligase: gart.
* AMP <=> Adenosine. ATP + Adenosine <=> ADP + AMP (R00185, EC 2.7.1.20). Catalysed by adenosine kinase: adka (306762092).
* ATP <=> AMP. ATP + H2O <=> AMP + Diphosphate (R00087, EC 3.6.1.9). Catalysed by ectonucleotide pyrophosphatase/phosphodiesterase family member 1/3: LOC306769827.
* 3',5'-Cyclic AMP <=> AMP. 3',5'-Cyclic AMP + H2O <=> AMP (R00191, EC 3.1.4.17, 3.1.4.53). Catalysed by cAMP-specific phosphodiesterase 4: pde4ca (306758287), LOC306758603 (306758603), pde4ba (306759281), pde4cb (306759666), pde4d (306764246), pde4a (306765008), LOC306773481 (306773481); calcium/calmodulin-dependent 3',5'-cyclic nucleotide phosphodiesterase: LOC306757502, pde1a.
* dATP <=> dADP. dATP + Pyruvate <=> dADP + Phosphoenolpyruvate (R01138, EC 2.7.1.40). Catalysed by pyruvate kinase: pkma, LOC306763374.
* dAMP <=> Deoxyadenosine. dAMP + H2O <=> Deoxyadenosine + Orthophosphate (R02088, EC 3.1.3.5). Catalysed by 5'-nucleotidase: nt5c2a, LOC306767050, nt5c2l1, nt5c1aa, nt5m, nt5c2b, LOC306772323.
* IMP <=> Hypoxanthine. IMP + Diphosphate <=> Hypoxanthine + 5-Phospho-alpha-D-ribose 1-diphosphate (R01132, EC 2.4.2.8). Catalysed by hypoxanthine phosphoribosyltransferase: hprt1l, hprt1.
* IMP <=> GMP. IMP + Ammonia + NADP+ <=> GMP + NADPH + H+ (R01134, EC 1.7.1.7). Catalysed by GMP reductase: gmpr2 (306769467), gmpr (306770169).
* 3-Methyl-2-oxobutanoic acid <=> [Dihydrolipoyllysine-residue (2-methylpropanoyl)transferase] S-(2-methylpropanoyl)dihydrolipoyllysine. 3-Methyl-2-oxobutanoic acid + Enzyme N6-(lipoyl)lysine <=> [Dihydrolipoyllysine-residue (2-methylpropanoyl)transferase] S-(2-methylpropanoyl)dihydrolipoyllysine + CO2 (R01701, EC 1.2.4.4). Catalysed by 2-oxoisovalerate dehydrogenase E1 component subunit alpha: bckdha.
* 2-Oxobutanoate <=> 2-(alpha-Hydroxypropyl)thiamine diphosphate. 2-Oxobutanoate + Thiamin diphosphate <=> 2-(alpha-Hydroxypropyl)thiamine diphosphate + CO2 (R10996, EC 1.2.4.4). Catalysed by 2-oxoisovalerate dehydrogenase E1 component subunit alpha: bckdha.
* 2-(alpha-Hydroxypropyl)thiamine diphosphate <=> Enzyme N6-(S-propyldihydrolipoyl)lysine. 2-(alpha-Hydroxypropyl)thiamine diphosphate + Enzyme N6-(lipoyl)lysine <=> Enzyme N6-(S-propyldihydrolipoyl)lysine + Thiamin diphosphate (R10997, EC 1.2.4.4). Catalysed by 2-oxoisovalerate dehydrogenase E1 component subunit alpha: bckdha.
* (S)-3-Methyl-2-oxopentanoic acid <=> [Dihydrolipoyllysine-residue (2-methylpropanoyl)transferase] S-(2-methylbutanoyl)dihydrolipoyllysine. (S)-3-Methyl-2-oxopentanoic acid + Enzyme N6-(lipoyl)lysine <=> [Dihydrolipoyllysine-residue (2-methylpropanoyl)transferase] S-(2-methylbutanoyl)dihydrolipoyllysine + CO2 (R04225, EC 1.2.4.4). Catalysed by 2-oxoisovalerate dehydrogenase E1 component subunit alpha: bckdha.
* D-Fructose <=> D-Fructose 6-phosphate. ATP + D-Fructose <=> ADP + D-Fructose 6-phosphate (R00760, EC 2.7.1.1). Catalysed by hexokinase: hk1, LOC306761348, hk2, LOC306772194, LOC306774634.
* beta-D-Glucose <=> beta-D-Glucose 6-phosphate. ATP + beta-D-Glucose <=> ADP + beta-D-Glucose 6-phosphate (R01600, EC 2.7.1.1). Catalysed by hexokinase: hk1, LOC306761348, hk2, LOC306772194, LOC306774634.
* alpha-D-Glucose 6-phosphate <=> alpha-D-Glucose. alpha-D-Glucose 6-phosphate + H2O <=> alpha-D-Glucose + Orthophosphate (R01788, EC 3.1.3.9). Catalysed by glucose-6-phosphatase: LOC306766082 (306766082), g6pc1a.2 (306771849), g6pc1a.1 (306771850), g6pc3 (306771927).
* CTP <=> CMP. CTP + H2O <=> CMP + Diphosphate (R00515, EC 3.6.1.9). Catalysed by ectonucleotide pyrophosphatase/phosphodiesterase family member 1/3: LOC306769827.
* CMP <=> Cytidine. CMP + H2O <=> Cytidine + Orthophosphate (R00511, EC 3.1.3.5). Catalysed by 5'-nucleotidase: nt5c2a, LOC306767050, nt5c2l1, nt5c1aa, nt5m, nt5c2b, LOC306772323.
* CMP <=> Cytidine. ATP + Cytidine <=> ADP + CMP (R00513, EC 2.7.1.48). Catalysed by uridine kinase: uckl1b (306755112), uckl1a (306755329), uck2b (306757901), LOC306767307 (306767307), uck1 (306768342).
* CMP <=> Cytidine. UTP + Cytidine <=> UDP + CMP (R00516). Catalysed by uridine kinase: uckl1b, uckl1a, uck2b, LOC306767307, uck1.
* CMP <=> Cytidine. GTP + Cytidine <=> GDP + CMP (R00517, EC 2.7.1.48). Catalysed by uridine kinase: uckl1b, uckl1a, uck2b, LOC306767307, uck1.
* CMP <=> Cytidine. dATP + Cytidine <=> dADP + CMP (R01548). Catalysed by uridine kinase: uckl1b, uckl1a, uck2b, LOC306767307, uck1.
* CMP <=> Cytidine. dGTP + Cytidine <=> dGDP + CMP (R02091). Catalysed by uridine kinase: uckl1b, uckl1a, uck2b, LOC306767307, uck1.
* CMP <=> Cytidine. dCTP + Cytidine <=> dCDP + CMP (R02371). Catalysed by uridine kinase: uckl1b, uckl1a, uck2b, LOC306767307, uck1.
* CMP <=> Cytidine. dUTP + Cytidine <=> dUDP + CMP (R02372). Catalysed by uridine kinase: uckl1b, uckl1a, uck2b, LOC306767307, uck1.
* dUDP <=> dUMP. ATP + dUMP <=> ADP + dUDP (R02098, EC 2.7.4.9). Catalysed by dTMP kinase: dtymk.
* Cadaverine <=> 5-Aminopentanal. Cadaverine + H2O + Oxygen <=> 5-Aminopentanal + Ammonia + Hydrogen peroxide (R06740, EC 1.4.3.21). Catalysed by primary-amine oxidase: aoc2 (306765901).
* L-Serine <=> L-Cysteine. L-Serine + Hydrogen sulfide <=> L-Cysteine + H2O (R00891, EC 4.2.1.22). Catalysed by cystathionine beta-synthase: LOC306773997.
* alpha-D-Ribose 1-phosphate <=> D-Ribose 5-phosphate (R01057, EC 5.4.2.2). Catalysed by phosphoglucomutase: LOC306758717, pgm1.
* UMP <=> UTP. UTP + H2O <=> UMP + Diphosphate (R00662, EC 3.6.1.9). Catalysed by ectonucleotide pyrophosphatase/phosphodiesterase family member 1/3: LOC306769827.
* UMP <=> Uridine. UMP + H2O <=> Uridine + Orthophosphate (R00963, EC 3.1.3.5). Catalysed by 5'-nucleotidase: nt5c2a, LOC306767050, nt5c2l1, nt5c1aa, nt5m, nt5c2b, LOC306772323.
* UMP <=> Uridine. UTP + Uridine <=> UDP + UMP (R00967). Catalysed by uridine kinase: uckl1b, uckl1a, uck2b, LOC306767307, uck1.
* UMP <=> Uridine. GTP + Uridine <=> GDP + UMP (R00968, EC 2.7.1.48). Catalysed by uridine kinase: uckl1b, uckl1a, uck2b, LOC306767307, uck1.
* UMP <=> Uridine. ITP + Uridine <=> IDP + UMP (R00970). Catalysed by uridine kinase: uckl1b, uckl1a, uck2b, LOC306767307, uck1.
* UMP <=> Uridine. dGTP + Uridine <=> dGDP + UMP (R01880). Catalysed by uridine kinase: uckl1b, uckl1a, uck2b, LOC306767307, uck1.
* UMP <=> Uridine. dTTP + Uridine <=> dTDP + UMP (R02097). Catalysed by uridine kinase: uckl1b, uckl1a, uck2b, LOC306767307, uck1.
* UMP <=> Uridine. dCTP + Uridine <=> dCDP + UMP (R02327). Catalysed by uridine kinase: uckl1b, uckl1a, uck2b, LOC306767307, uck1.
* UMP <=> Uridine. dUTP + Uridine <=> dUDP + UMP (R02332). Catalysed by uridine kinase: uckl1b, uckl1a, uck2b, LOC306767307, uck1.
* Riboflavin <=> FMN. FMN + H2O <=> Riboflavin + Orthophosphate (R00548, EC 3.1.3.2). Catalysed by tartrate-resistant acid phosphatase type 5: acp5a (306774396).
* FAD <=> FMN. FAD + H2O <=> AMP + FMN (R00160, EC 3.6.1.9). Catalysed by ectonucleotide pyrophosphatase/phosphodiesterase family member 1/3: LOC306769827.
* 1-Phosphatidyl-D-myo-inositol <=> Inositol 1-phosphate. 1-Phosphatidyl-D-myo-inositol + H2O <=> Inositol 1-phosphate + 1,2-Diacyl-sn-glycerol (R03332, EC 3.1.4.11). Catalysed by phosphatidylinositol phospholipase C, gamma-1: plcg1, LOC306759400; phosphatidylinositol phospholipase C, beta: plcb1, plcb4b, plcb1l, plcb2.
* 1-Phosphatidyl-D-myo-inositol <=> 1-Phosphatidyl-1D-myo-inositol 3-phosphate. ATP + 1-Phosphatidyl-D-myo-inositol <=> ADP + 1-Phosphatidyl-1D-myo-inositol 3-phosphate (R03362, EC 2.7.1.137). Catalysed by phosphatidylinositol 3-kinase: pik3c3 (306768845).
* 1-Phosphatidyl-D-myo-inositol <=> 1-Phosphatidyl-1D-myo-inositol 3-phosphate. 1-Phosphatidyl-1D-myo-inositol 3-phosphate + H2O <=> 1-Phosphatidyl-D-myo-inositol + Orthophosphate (R03363, EC 3.1.3.67). Catalysed by phosphatidylinositol-3,4,5-trisphosphate 3-phosphatase and dual-specificity protein phosphatase PTEN: LOC306762246 (306762246), ptenb (306771520).
* 1-Phosphatidyl-D-myo-inositol <=> 1-Phosphatidyl-1D-myo-inositol 4-phosphate. 1-Phosphatidyl-1D-myo-inositol 4-phosphate + H2O <=> 1-Phosphatidyl-D-myo-inositol + Orthophosphate (R11680, EC 3.1.3.-). Catalysed by phosphatidylinositol 4-phosphatase: sacm1la (306770288).
* 1-Phosphatidyl-1D-myo-inositol 4-phosphate <=> 1-Phosphatidyl-D-myo-inositol 4,5-bisphosphate. 1-Phosphatidyl-D-myo-inositol 4,5-bisphosphate + H2O <=> 1-Phosphatidyl-1D-myo-inositol 4-phosphate + Orthophosphate (R04404, EC 3.1.3.36). Catalysed by synaptojanin: synj1 (306761811).
* (GlcN)1 (Ino(acyl)-P)1 (Man)4 (EtN)1 (P)1 <=> (GlcN)1 (Ino(acyl)-P)1 (Man)4 (EtN)2 (P)2. Phosphatidylethanolamine + G00140 <=> 1,2-Diacyl-sn-glycerol + G00141 (R05923, EC 2.7.-.-). Catalysed by GPI ethanolamine phosphate transferase 2/3 subunit F: pigf.
* (GlcN)1 (Ino(acyl)-P)1 (Man)4 (EtN)2 (P)2 <=> (GlcN)1 (Ino(acyl)-P)1 (Man)4 (EtN)3 (P)3. Phosphatidylethanolamine + G00141 <=> 1,2-Diacyl-sn-glycerol + G00151 (R05924, EC 2.7.-.-). Catalysed by GPI ethanolamine phosphate transferase 2/3 subunit F: pigf.
* UDP-glucose <=> D-Glucose 1-phosphate. UDP-glucose + H2O <=> UMP + D-Glucose 1-phosphate (R00287, EC 3.6.1.9). Catalysed by ectonucleotide pyrophosphatase/phosphodiesterase family member 1/3: LOC306769827.
* D-Glucose 1-phosphate <=> alpha-D-Glucose 1,6-bisphosphate. 3-Phospho-D-glyceroyl phosphate + D-Glucose 1-phosphate <=> 3-Phospho-D-glycerate + alpha-D-Glucose 1,6-bisphosphate (R01660, EC 2.7.1.106). Catalysed by glucose-1,6-bisphosphate synthase: pgm2l1 (306760458).
* D-Glucuronolactone <=> D-Glucarate. D-Glucuronolactone + NAD+ + 2 H2O <=> D-Glucarate + NADH + H+ (R02957, EC 1.2.1.3). Catalysed by aldehyde dehydrogenase family 9 member A1: aldh9a1b.
* Indole-3-acetaldehyde <=> Indole-3-acetate. Indole-3-acetaldehyde + NAD+ + H2O <=> Indole-3-acetate + NADH + H+ (R02678, EC 1.2.1.3). Catalysed by aldehyde dehydrogenase family 9 member A1: aldh9a1b.
* L-Kynurenine <=> 4-(2-Aminophenyl)-2,4-dioxobutanoate. L-Kynurenine + 2-Oxoglutarate <=> 4-(2-Aminophenyl)-2,4-dioxobutanoate + L-Glutamate (R01956, EC 2.6.1.7). Catalysed by kynurenine---oxoglutarate transaminase / cysteine-S-conjugate beta-lyase / glutamine---phenylpyruvate transaminase: LOC306759033, kyat1.
* 1-Methylnicotinamide <=> N1-Methyl-4-pyridone-5-carboxamide. 1-Methylnicotinamide + Oxygen + H2O <=> N1-Methyl-4-pyridone-5-carboxamide + Hydrogen peroxide + H+ (R04085, EC 1.2.3.1). Catalysed by aldehyde oxidase: aox6.
* 1-Methylnicotinamide <=> N1-Methyl-2-pyridone-5-carboxamide. 1-Methylnicotinamide + Oxygen + H2O <=> N1-Methyl-2-pyridone-5-carboxamide + Hydrogen peroxide + H+ (R08408, EC 1.2.3.1). Catalysed by aldehyde oxidase: aox6.
* Nicotinate D-ribonucleotide <=> Deamino-NAD+. Deamino-NAD+ + H2O <=> AMP + Nicotinate D-ribonucleotide (R03004, EC 3.6.1.22, 3.6.1.9). Catalysed by ectonucleotide pyrophosphatase/phosphodiesterase family member 1/3: LOC306769827; NAD+ diphosphatase: nudt12 (306763810), nudt13 (306771219).
* Nicotinate D-ribonucleotide <=> Nicotinate D-ribonucleoside. Nicotinate D-ribonucleotide + H2O <=> Nicotinate D-ribonucleoside + Orthophosphate (R03346, EC 3.1.3.5). Catalysed by 5'-nucleotidase: nt5c2a, LOC306767050, nt5c2l1, nt5c1aa, nt5m, nt5c2b, LOC306772323.
* NAD+ <=> Nicotinamide. NAD+ + Histone N6-acetyl-L-lysine + H2O <=> Nicotinamide + Histone-L-lysine + O-Acetyl-ADP-ribose + H+ (R10633, EC 2.3.1.286). Catalysed by NAD-dependent protein deacetylase sirtuin 3: sirt3 (306760035); NAD-dependent protein deacetylase sirtuin 5: LOC306758363 (306758363), sirt5 (306759313).
* NAD+ <=> Nicotinamide. NAD+ + Protein N6-acetyl-L-lysine + H2O <=> Nicotinamide + Protein lysine + O-Acetyl-ADP-ribose + H+ (R10634, EC 2.3.1.286). Catalysed by NAD-dependent protein deacetylase sirtuin 3: sirt3; NAD-dependent protein deacetylase sirtuin 5: LOC306758363, sirt5.
* NAD+ <=> NADP+. NADPH + NAD+ + H+ <=> NADP+ + NADH + H+ (R13176, EC 7.1.1.1). Catalysed by proton-translocating NAD(P)+ transhydrogenase: nnt2 (306756531), nnt (306768460).
* dGDP <=> dGTP. dGTP + Pyruvate <=> dGDP + Phosphoenolpyruvate (R01858, EC 2.7.1.40). Catalysed by pyruvate kinase: pkma, LOC306763374.
* Links Enzyme N6-(lipoyl)lysine + 4-Methyl-2-oxopentanoate and [Dihydrolipoyllysine-residue (2-methylpropanoyl)transferase] S-(3-methylbutanoyl)dihydrolipoyllysine. 4-Methyl-2-oxopentanoate + Enzyme N6-(lipoyl)lysine <=> [Dihydrolipoyllysine-residue (2-methylpropanoyl)transferase] S-(3-methylbutanoyl)dihydrolipoyllysine + CO2 (R01702, EC 1.2.4.4). Catalysed by 2-oxoisovalerate dehydrogenase E1 component subunit alpha: bckdha.
* L-Arginine <=> N(omega)-Hydroxyarginine. L-Arginine + Oxygen + NADPH + H+ <=> N(omega)-Hydroxyarginine + NADP+ + H2O (R00558, EC 1.14.13.39). Catalysed by nitric-oxide synthase, brain: nos1 (306763853).
* N(omega)-Hydroxyarginine <=> Nitric oxide. NADPH + 2 N(omega)-Hydroxyarginine + 2 Oxygen + H+ <=> NADP+ + 2 Nitric oxide + 2 L-Citrulline + 2 H2O (R00111, EC 1.14.13.39). Catalysed by nitric-oxide synthase, brain: nos1.
* 4-Guanidinobutanoate <=> 4-Aminobutanoate. L-Arginine + 4-Aminobutanoate <=> L-Ornithine + 4-Guanidinobutanoate (R01989, EC 2.1.4.1). Catalysed by glycine amidinotransferase: gatm.
* L-Citrulline <=> L-Arginine. 2 L-Arginine + 4 Oxygen + 3 NADPH + 3 H+ <=> 2 Nitric oxide + 2 L-Citrulline + 3 NADP+ + 4 H2O (R00557, EC 1.14.13.39). Catalysed by nitric-oxide synthase, brain: nos1.
* D-Gluconic acid <=> D-Glucono-1,5-lactone. D-Glucono-1,5-lactone + H2O <=> D-Gluconic acid (R01519, EC 3.1.1.17). Catalysed by gluconolactonase: rgn.
* Estrone <=> Estradiol-17beta. Estradiol-17beta + NAD+ <=> Estrone + NADH + H+ (R02352, EC 1.1.1.62). Catalysed by 17beta-estradiol 17-dehydrogenase: hsd17b1 (306765821).
* Estriol <=> 16alpha-Hydroxyestrone. Estriol + NAD+ <=> 16alpha-Hydroxyestrone + NADH + H+ (R04681, EC 1.1.1.62). Catalysed by 17beta-estradiol 17-dehydrogenase: hsd17b1.
* Estriol <=> 16alpha-Hydroxyestrone. Estriol + NADP+ <=> 16alpha-Hydroxyestrone + NADPH + H+ (R04682, EC 1.1.1.62). Catalysed by 17beta-estradiol 17-dehydrogenase: hsd17b1.
* Estrone <=> Estradiol-17beta. Estradiol-17beta + NADP+ <=> Estrone + NADPH + H+ (R02353, EC 1.1.1.62). Catalysed by 17beta-estradiol 17-dehydrogenase: hsd17b1.
* dTTP <=> dTMP. dTTP + H2O <=> dTMP + Diphosphate (R11323, EC 3.6.1.9). Catalysed by ectonucleotide pyrophosphatase/phosphodiesterase family member 1/3: LOC306769827.
* Thymidine <=> dTMP. dTMP + H2O <=> Thymidine + Orthophosphate (R01569, EC 3.1.3.5). Catalysed by 5'-nucleotidase: nt5c2a, LOC306767050, nt5c2l1, nt5c1aa, nt5m, nt5c2b, LOC306772323.
* (GalNAc)1 (GlcNAc)1 (Ser/Thr)1 <=> (Gal)1 (GalNAc)1 (GlcNAc)1 (Ser/Thr)1. UDP-D-galactose + G00031 <=> UDP + G00032 (R07628, EC 2.4.1.-). Catalysed by beta-1,4-galactosyltransferase 5: b4galt5.
* Tetrahydrobiopterin <=> Dihydrobiopterin. Dihydrobiopterin + NADH + H+ <=> Tetrahydrobiopterin + NAD+ (R01793, EC 1.5.1.34). Catalysed by dihydropteridine reductase: qdpra (306763548).
* Tetrahydrobiopterin <=> Dihydrobiopterin. Dihydrobiopterin + NADPH + H+ <=> Tetrahydrobiopterin + NADP+ (R01794, EC 1.5.1.34). Catalysed by dihydropteridine reductase: qdpra.
* Tyramine <=> 4-Hydroxyphenylacetaldehyde. Tyramine + H2O + Oxygen <=> 4-Hydroxyphenylacetaldehyde + Ammonia + Hydrogen peroxide (R02382, EC 1.4.3.21). Catalysed by primary-amine oxidase: aoc2.
* 1,3-Diaminopropane <=> 3-Aminopropanal. 1,3-Diaminopropane + Oxygen + H2O <=> 3-Aminopropanal + Ammonia + Hydrogen peroxide (R03139, EC 1.4.3.21). Catalysed by primary-amine oxidase: aoc2.
* Sphinganine <=> Sphinganine 1-phosphate. ATP + Sphinganine <=> ADP + Sphinganine 1-phosphate (R02976, EC 2.7.1.91). Catalysed by sphingosine kinase: LOC306765921.
* Sphinganine <=> Dihydroceramide. Dihydroceramide + H2O <=> Fatty acid + Sphinganine (R06518, EC 3.5.1.23). Catalysed by dihydroceramidase: acer3 (306761667).
* Sphinganine <=> Sphinganine 1-phosphate. Sphinganine 1-phosphate + H2O <=> Sphinganine + Orthophosphate (R06520, EC 3.1.3.4). Catalysed by phospholipid phosphatase: LOC306758143, plpp3, plpp2b, LOC306764418, ppap2d, plpp1a, LOC306772107, LOC306774955.
* N-Acylsphingosine <=> Ceramide 1-phosphate. ATP + N-Acylsphingosine <=> ADP + Ceramide 1-phosphate (R01495, EC 2.7.1.138). Catalysed by ceramide kinase: LOC306754480 (306754480), cerk (306773349).
* Sphingosine <=> Sphingosine 1-phosphate. Sphingosine 1-phosphate + H2O <=> Sphingosine + Orthophosphate (R06521, EC 3.1.3.4). Catalysed by phospholipid phosphatase: LOC306758143, plpp3, plpp2b, LOC306764418, ppap2d, plpp1a, LOC306772107, LOC306774955.
* Sphingosine <=> Psychosine. Psychosine + H2O <=> D-Galactose + Sphingosine (R13179, EC 3.2.1.46). Catalysed by galactosylceramidase: galcb (306772454).
* N-Acylsphingosine <=> Sphingomyelin. Sphingomyelin + H2O <=> N-Acylsphingosine + Choline phosphate (R02541, EC 3.1.4.12). Catalysed by sphingomyelin phosphodiesterase: smpd1 (306761663).
* N-Acylsphingosine <=> Galactosylceramide. Galactosylceramide + H2O <=> D-Galactose + N-Acylsphingosine (R03617, EC 3.2.1.46). Catalysed by galactosylceramidase: galcb.
* Galactosylceramide <=> Sulfatide. Sulfatide + H2O <=> Galactosylceramide + Sulfate (R04856, EC 3.1.6.8). Catalysed by arylsulfatase A: arsa (306762754).
* N-Acylsphingosine <=> Ceramide 1-phosphate. Ceramide 1-phosphate + H2O <=> N-Acylsphingosine + Orthophosphate (R06522, EC 3.1.3.4). Catalysed by phospholipid phosphatase: LOC306758143, plpp3, plpp2b, LOC306764418, ppap2d, plpp1a, LOC306772107, LOC306774955.
* N-Acylsphingosine <=> Sphingomyelin. N-Acylsphingosine + Phosphatidylcholine <=> Sphingomyelin + 1,2-Diacyl-sn-glycerol (R08969, EC 2.7.8.27). Catalysed by sphingomyelin synthase / ceramide phosphoethanolamine synthase / phosphatidylethanolamine phospholipase C: sgms1a (306762527), sgms2b (306769065), sgms2a (306774323).
* Dopamine <=> 3,4-Dihydroxyphenylacetaldehyde. Dopamine + H2O + Oxygen <=> 3,4-Dihydroxyphenylacetaldehyde + Ammonia + Hydrogen peroxide (R04300, EC 1.4.3.21). Catalysed by primary-amine oxidase: aoc2.
* Dopamine <=> 3-Methoxytyramine. S-Adenosyl-L-methionine + Dopamine <=> S-Adenosyl-L-homocysteine + 3-Methoxytyramine (R04301, EC 2.1.1.6). Catalysed by catechol O-methyltransferase: comtb (306757365), tomt (306760663).
* Homovanillate <=> 3,4-Dihydroxyphenylacetate. S-Adenosyl-L-methionine + 3,4-Dihydroxyphenylacetate <=> S-Adenosyl-L-homocysteine + Homovanillate (R03304, EC 2.1.1.6). Catalysed by catechol O-methyltransferase: comtb, tomt.
* gamma-L-Glutamyl-L-cysteine <=> 5-Oxoproline + L-Cysteine (R02743, EC 4.3.2.9). Catalysed by gamma-glutamylcyclotransferase: ggcta (306769957).
* 5-Oxoproline <=> L-Glutamate. ATP + 5-Oxoproline + 2 H2O <=> ADP + Orthophosphate + L-Glutamate (R00251, EC 3.5.2.9). Catalysed by 5-oxoprolinase (ATP-hydrolysing): oplah (306771063).
* Propanoate <=> Propanoyl-CoA. ATP + Propanoate + CoA <=> AMP + Diphosphate + Propanoyl-CoA (R00925, EC 6.2.1.1, 6.2.1.17). Catalysed by acetyl-CoA synthetase: acss2, acss2l, LOC306767363; propionyl-CoA synthetase: acss3 (306773664).
* D-myo-Inositol 1,4,5-trisphosphate <=> 1D-myo-Inositol 1,3,4,5-tetrakisphosphate. 1D-myo-Inositol 1,3,4,5-tetrakisphosphate + H2O <=> D-myo-Inositol 1,4,5-trisphosphate + Orthophosphate (R03434, EC 3.1.3.62). Catalysed by multiple inositol-polyphosphate phosphatase / 2,3-bisphosphoglycerate 3-phosphatase: minpp1a, minpp1b.
* 1D-myo-Inositol 1,3,4,5-tetrakisphosphate <=> 1D-myo-Inositol 1,3,4-trisphosphate. ATP + 1D-myo-Inositol 1,3,4-trisphosphate <=> ADP + 1D-myo-Inositol 1,3,4,5-tetrakisphosphate (R03428, EC 2.7.1.159). Catalysed by inositol-1,3,4-trisphosphate 5/6-kinase / inositol-tetrakisphosphate 1-kinase: LOC306772892.
* 4-Aminobutyraldehyde <=> 4-Aminobutanoate. 4-Aminobutyraldehyde + NADP+ + H2O <=> 4-Aminobutanoate + NADPH + H+ (R01986, EC 1.2.1.3). Catalysed by aldehyde dehydrogenase family 9 member A1: aldh9a1b.
